Path2Models BMID000000140273: Phenylalanine, tyrosine and tryptophan biosynthesis
Organism: Bacillus amyloliquefaciens TA208
30 reactions and 22 genes.
The model assigns no subsystems; reactions are grouped by the KEGG pathway of their KEGG reaction, so a group may be only a fragment of its pathway. Arrows are two-way because the pipeline did not curate directions.

- H2O + D-glyceraldehyde 3-phosphate + L-tryptophan zwitterion ⇌ L-serine + (1S,2R)-1-C-(indol-3-yl)glycerol 3-phosphate(2-) in the intracellular. L-serine hydro-lyase [adding 1-C-(indol-3-yl)glycerol 3-phosphate; L-tryptophan and glyceraldehyde-3-phosphate-forming] (EC 4.2.1.20), encoded by BAMTA208_05645 or BAMTA208_05650.
- indole + D-glyceraldehyde 3-phosphate ⇌ (1S,2R)-1-C-(indol-3-yl)glycerol 3-phosphate(2-) in the intracellular. (1S,2R)-1-C-(indol-3-yl)glycerol 3-phosphate D-glyceraldehyde-3-phosphate-lyase (EC 4.1.2.8, 4.2.1.20), encoded by BAMTA208_05650.
- H(+) + 1-(2-carboxylatophenylamino)-1-deoxy-D-ribulose 5-phosphate(3-) ⇌ CO(2) + H2O + (1S,2R)-1-C-(indol-3-yl)glycerol 3-phosphate(2-) in the intracellular. 1-(2-Carboxyphenylamino)-1-deoxy-D-ribulose-5-phosphate carboxy-lyase(cyclizing) (EC 4.1.1.48), encoded by BAMTA208_05635.
- H(+) + prephenate ⇌ CO(2) + H2O + keto-phenylpyruvate in the intracellular. prephenate hydro-lyase (decarboxylating; phenylpyruvate-forming) (EC 1.3.1.12, 4.2.1.51, 4.2.1.91), encoded by BAMTA208_13685.
- H(+) + L-arogenate(1-) ⇌ CO(2) + H2O + L-phenylalanine in the intracellular. L-arogenate hydro-lyase (decarboxylating; L-phenylalanine-forming) (EC 4.2.1.51, 4.2.1.91), encoded by BAMTA208_13685.
- prephenate + NAD(+) ⇌ NADH(2-) + CO(2) + 3-(4-hydroxyphenyl)pyruvate in the intracellular. Prephenate:NAD+ oxidoreductase(decarboxylating) (EC 1.3.1.12, 1.3.1.43, 1.3.1.52), encoded by BAMTA208_05660.
- 2-oxoglutarate + L-tyrosine zwitterion ⇌ 3-(4-hydroxyphenyl)pyruvate + L-glutamate in the intracellular. L-tyrosine:2-oxoglutarate aminotransferase (EC 2.6.1.1, 2.6.1.5, 2.6.1.57, 2.6.1.9), encoded by BAMTA208_04465 or BAMTA208_05785 or BAMTA208_05655.
- CO(2) + 3-(4-hydroxyphenyl)pyruvate + NADPH ⇌ NADP(+) + prephenate in the intracellular. Prephenate:NADP+ oxidoreductase(decarboxylating) (EC 1.3.1.13, 1.3.1.43), encoded by BAMTA208_05660.
- H(+) + NADPH + 3-Dehydroshikimate ⇌ NADP(+) + shikimate in the intracellular. Shikimate:NADP+ 3-oxidoreductase (EC 1.1.1.25, 1.1.1.282), encoded by BAMTA208_03580 or BAMTA208_13165.
- H(+) + 3-phosphoshikimate + ADP ⇌ ATP + shikimate in the intracellular. ATP:shikimate 3-phosphotransferase (EC 2.7.1.71), encoded by BAMTA208_01455.
- 3-Dehydroshikimate + pyrroloquinoline quinol(3-) ⇌ pyrroloquinoline quinone + shikimate in the intracellular. Shikimate:pyrroloquinoline-quinone 3-oxidoreductase (EC 1.1.5.8, 1.1.99.25), encoded by BAMTA208_03580 or BAMTA208_13165.
- H(+) + NADH(2-) + 3-Dehydroshikimate ⇌ shikimate + NAD(+) in the intracellular. shikimate:NAD+ 3-oxidoreductase (EC 1.1.1.-, 1.1.1.25, 1.1.1.282), encoded by BAMTA208_03580 or BAMTA208_13165.
- H2O + NAD(+) + L-phenylalanine ⇌ H(+) + NADH(2-) + NH4(+) + keto-phenylpyruvate in the intracellular. L-phenylalanine:NAD+ oxidoreductase (deaminating) (EC 1.4.1.20, 1.4.1.9), encoded by BAMTA208_04465 or BAMTA208_05655 or BAMTA208_05785.
- H(+) + anthranilate + H2O + pyruvate ⇌ NH4(+) + chorismate(2-) in the intracellular. chorismate pyruvate-lyase (amino-accepting; anthranilate-forming) (EC 4.1.3.27), encoded by BAMTA208_05625.
- chorismate(2-) + phosphate ⇌ 5-O-(1-carboxylatovinyl)-3-phosphonatoshikimate in the intracellular. 5-O-(1-Carboxyvinyl)-3-phosphoshikimate phosphate-lyase (chorismate-forming) (EC 4.2.3.5), encoded by BAMTA208_05610.
- 3-phosphoshikimate + phosphoenolpyruvate ⇌ 5-O-(1-carboxylatovinyl)-3-phosphonatoshikimate + phosphate in the intracellular. Phosphoenolpyruvate:3-phosphoshikimate 5-O-(1-carboxyvinyl)-transferase (EC 2.5.1.19), encoded by BAMTA208_05665.
- H(+) + anthranilate + pyruvate + L-glutamate ⇌ chorismate(2-) + L-glutamine zwitterion in the intracellular. Chorismate pyruvate-lyase (amino-accepting) (EC 4.1.3.27), encoded by BAMTA208_05625.
- chorismate(2-) ⇌ prephenate in the intracellular. Chorismate pyruvatemutase (EC 5.4.99.5), encoded by BAMTA208_05620 or BAMTA208_13690 or BAMTA208_14635.
- H2O + dioxygen + L-phenylalanine ⇌ NH4(+) + keto-phenylpyruvate + hydrogen peroxide in the intracellular. L-Phenylalanine:oxygen oxidoreductase (deaminating) (EC 1.4.3.2), encoded by BAMTA208_04465 or BAMTA208_05655 or BAMTA208_05785.
- H(+) + H2O + dioxygen + L-tyrosine zwitterion ⇌ H(+) + NH4(+) + 3-(4-hydroxyphenyl)pyruvate + hydrogen peroxide in the intracellular. L-Tyrosine:oxygen oxidoreductase (deaminating) (EC 1.4.3.2), encoded by BAMTA208_04465 or BAMTA208_05655 or BAMTA208_05785.
- pyruvate + L-tyrosine zwitterion ⇌ 3-(4-hydroxyphenyl)pyruvate + L-alanine zwitterion in the intracellular. L-tyrosine:pyruvate aminotransferase (EC 2.6.1.58), encoded by BAMTA208_04465 or BAMTA208_05655 or BAMTA208_05785.
- pyruvate + L-phenylalanine ⇌ keto-phenylpyruvate + L-alanine zwitterion in the intracellular. L-phenylalanine:pyruvate aminotransferase (EC 2.6.1.58), encoded by BAMTA208_04465 or BAMTA208_05655 or BAMTA208_05785.
- 2-oxoglutarate + L-phenylalanine ⇌ keto-phenylpyruvate + L-glutamate in the intracellular. L-Phenylalanine:2-oxoglutarate aminotransferase (EC 2.6.1.1, 2.6.1.24, 2.6.1.42, 2.6.1.5, 2.6.1.57, 2.6.1.58, 2.6.1.60, 2.6.1.7, 2.6.1.9), encoded by BAMTA208_05655 or BAMTA208_04465 or BAMTA208_05785.
- H2O + L-tryptophan zwitterion ⇌ indole + L-serine in the intracellular. L-serine hydro-lyase (adding indole; L-tryptophan-forming) (EC 4.2.1.122, 4.2.1.20), encoded by BAMTA208_05645 or BAMTA208_05650.
- H2O + D-erythrose 4-phosphate(2-) + phosphoenolpyruvate ⇌ 7-phospho-2-dehydro-3-deoxy-D-arabino-heptonate + phosphate in the intracellular. Phosphoenolpyruvate:D-erythrose-4-phosphate C-(1-carboxyvinyl)transferase (phosphate hydrolysing, 2-carboxy-2-oxoethyl-forming) (EC 2.5.1.54, 4.1.2.15), encoded by BAMTA208_14635.
- (-)-3-dehydroquinate + phosphate ⇌ 7-phospho-2-dehydro-3-deoxy-D-arabino-heptonate in the intracellular. 2-Dehydro-3-deoxy-D-arabino-heptonate 7-phosphate phosphate-lyase (cyclyzing) (EC 4.2.3.4, 4.6.1.3), encoded by BAMTA208_05615.
- anthranilate + 5-phosphoribosyl diphosphate ⇌ diphosphate(3-) + N-(5-phosphonato-beta-D-ribosyl)anthranilate in the intracellular. N-(5-Phospho-D-ribosyl)anthranilate:pyrophosphate phosphoribosyl-transferase (EC 2.4.2.18), encoded by BAMTA208_05630.
- N-(5-phosphonato-beta-D-ribosyl)anthranilate ⇌ 1-(2-carboxylatophenylamino)-1-deoxy-D-ribulose 5-phosphate(3-) in the intracellular. N-(5-Phospho-beta-D-ribosyl)anthranilate ketol-isomerase (EC 5.3.1.24), encoded by BAMTA208_05640.
- H2O + 3-Dehydroshikimate ⇌ (-)-3-dehydroquinate in the intracellular. 3-Dehydroquinate hydro-lyase (EC 4.2.1.10), encoded by BAMTA208_03585.
- 3-Dehydroshikimate ⇌ H2O + 3,4-dihydroxybenzoate in the intracellular. 3-dehydroshikimate hydro-lyase (EC 4.2.1.118), encoded by BAMTA208_01445.